Integrated stress response (ISR) signaling pathway - Arthrobacter sp. YC-RL1
KEGG pathway ary04156
Organism: Arthrobacter sp. YC-RL1 (Prokaryotes > Bacteria > Actinomycetota > Arthrobacter)
Projected from a reference pathway through KEGG orthologs, so not all of it need apply to this organism.
Class: Cellular Processes > Cell growth and death

Genes
ATC04_05630: tRNA-Met [K14230]
ATC04_07035: tRNA-Met [K14230]
ATC04_07040: tRNA-Met [K14230]
ATC04_07045: tRNA-Met [K14230]
ATC04_13370: tRNA-Met [K14230]
dnaK (ATC04_04960): molecular chaperone DnaK [K04043]
groEL (ATC04_06385): molecular chaperone GroEL [K04077; EC 5.6.1.7]
groEL (ATC04_15320): molecular chaperone GroEL [K04077; EC 5.6.1.7]
